A KEGG organism pathway
Organism: Xanthobacter versatilis (Prokaryotes > Bacteria > Alphaproteobacteria > Xanthobacter) (part 8 of 9)
Genes are placed on KEGG's reference pathway by orthology. The organism may not use every step.

Further reactions
UDP-N-acetylmuramoyl-L-alanyl-D-glutamyl-6-carboxy-L-lysyl-D-alanyl-D-alanine <=> Undecaprenyl-diphospho-N-acetylmuramoyl-L-alanyl-D-glutamyl-meso-2,6-diaminopimeloyl-D-alanyl-D-alanine. UDP-N-acetylmuramoyl-L-alanyl-D-glutamyl-6-carboxy-L-lysyl-D-alanyl-D-alanine + di-trans,poly-cis-Undecaprenyl phosphate <=> UMP + Undecaprenyl-diphospho-N-acetylmuramoyl-L-alanyl-D-glutamyl-meso-2,6-diaminopimeloyl-D-alanyl-D-alanine (R05630, EC 2.7.8.13). Catalysed by phospho-N-acetylmuramoyl-pentapeptide-transferase: Xaut_1847.
Undecaprenyl-diphospho-N-acetylmuramoyl-L-alanyl-D-glutamyl-meso-2,6-diaminopimeloyl-D-alanyl-D-alanine <=> Undecaprenyl-diphospho-N-acetylmuramoyl-(N-acetylglucosamine)-L-alanyl-D-glutamyl-meso-2,6-diaminopimeloyl-D-alanyl-D-alanine. Undecaprenyl-diphospho-N-acetylmuramoyl-L-alanyl-D-glutamyl-meso-2,6-diaminopimeloyl-D-alanyl-D-alanine + UDP-N-acetyl-alpha-D-glucosamine <=> Undecaprenyl-diphospho-N-acetylmuramoyl-(N-acetylglucosamine)-L-alanyl-D-glutamyl-meso-2,6-diaminopimeloyl-D-alanyl-D-alanine + UDP (R05032, EC 2.4.1.227). Catalysed by UDP-N-acetylglucosamine--N-acetylmuramyl-(pentapeptide) pyrophosphoryl-undecaprenol N-acetylglucosamine transferase: Xaut_1191.
UDP-glucose <=> D-Glucose 1-phosphate. UDP-glucose + H2O <=> UMP + D-Glucose 1-phosphate (R00287, EC 3.6.1.9). Catalysed by nucleoside triphosphate diphosphatase: Xaut_4391.
UDP-glucose <=> alpha,alpha'-Trehalose 6-phosphate. UDP-glucose + alpha-D-Glucose 6-phosphate <=> UDP + alpha,alpha'-Trehalose 6-phosphate (R02737, EC 2.4.1.15). Catalysed by trehalose 6-phosphate synthase: Xaut_1721.
alpha,alpha'-Trehalose 6-phosphate <=> alpha,alpha-Trehalose. alpha,alpha'-Trehalose 6-phosphate + H2O <=> alpha,alpha-Trehalose + Orthophosphate (R02778, EC 3.1.3.12). Catalysed by trehalose 6-phosphate phosphatase: Xaut_1722.
D-Glucuronolactone <=> D-Glucarate. D-Glucuronolactone + NAD+ + 2 H2O <=> D-Glucarate + NADH + H+ (R02957, EC 1.2.1.3). Catalysed by aldehyde dehydrogenase (NAD+): Xaut_1357.
5-Dehydro-4-deoxy-D-glucarate <=> 2,5-Dioxopentanoate. 5-Dehydro-4-deoxy-D-glucarate <=> 2,5-Dioxopentanoate + H2O + CO2 (R02279, EC 4.2.1.41). Catalysed by 5-dehydro-4-deoxyglucarate dehydratase: Xaut_3371.
2-Dehydro-3-deoxy-L-arabinonate <=> 2,5-Dioxopentanoate. 2-Dehydro-3-deoxy-L-arabinonate <=> 2,5-Dioxopentanoate + H2O (R02278, EC 4.2.1.43). Catalysed by 2-keto-3-deoxy-L-arabinonate dehydratase: Xaut_1021.
L-Arabinonate <=> 2-Dehydro-3-deoxy-L-arabinonate. L-Arabinonate <=> 2-Dehydro-3-deoxy-L-arabinonate + H2O (R02522, EC 4.2.1.25). Catalysed by L-arabonate dehydrase: Xaut_1022.
O-Succinyl-L-homoserine <=> L-Homocysteine. O-Succinyl-L-homoserine + Hydrogen sulfide <=> L-Homocysteine + Succinate (R01288, EC 2.5.1.-). Catalysed by O-succinylhomoserine sulfhydrylase: Xaut_0471.
Toluate <=> cis-1,2-Dihydroxy-4-methylcyclohexa-3,5-diene-1-carboxylate. Toluate + Oxygen + NADPH + H+ <=> cis-1,2-Dihydroxy-4-methylcyclohexa-3,5-diene-1-carboxylate + NADP+ (R05291, EC 1.14.12.-). Catalysed by benzoate/toluate 1,2-dioxygenase subunit alpha: Xaut_1134; benzoate/toluate 1,2-dioxygenase subunit beta: Xaut_1135; benzoate/toluate 1,2-dioxygenase reductase component: Xaut_1051, Xaut_1136.
cis-1,2-Dihydroxy-4-methylcyclohexa-3,5-diene-1-carboxylate <=> 4-Methylcatechol. cis-1,2-Dihydroxy-4-methylcyclohexa-3,5-diene-1-carboxylate + NADP+ <=> 4-Methylcatechol + CO2 + NADPH + H+ (R05293, EC 1.3.1.67). Catalysed by dihydroxycyclohexadiene carboxylate dehydrogenase: Xaut_4355.
Indole-3-acetaldehyde <=> Indole-3-acetate. Indole-3-acetaldehyde + NAD+ + H2O <=> Indole-3-acetate + NADH + H+ (R02678, EC 1.2.1.3). Catalysed by aldehyde dehydrogenase (NAD+): Xaut_1357.
(Indol-3-yl)acetamide <=> Indole-3-acetate. (Indol-3-yl)acetamide + H2O <=> Indole-3-acetate + Ammonia (R03096, EC 3.5.1.4). Catalysed by amidase: Xaut_1052, Xaut_4057.
3-Indoleacetonitrile <=> Indole-3-acetate. 3-Indoleacetonitrile + 2 H2O <=> Indole-3-acetate + Ammonia (R03093, EC 3.5.5.1). Catalysed by nitrilase: Xaut_1567.
Phenylacetyl-CoA <=> Phenylacetic acid. Phenylacetyl-CoA + H2O <=> Phenylacetic acid + CoA (R09840, EC 3.1.2.-). Catalysed by acyl-CoA thioesterase: Xaut_0902, Xaut_5041.
3-Oxoadipyl-CoA <=> 3-Oxoadipate. Succinyl-CoA + 3-Oxoadipate <=> Succinate + 3-Oxoadipyl-CoA (R02990, EC 2.8.3.6). Catalysed by 3-oxoadipate CoA-transferase, alpha subunit: Xaut_1120; 3-oxoadipate CoA-transferase, beta subunit: Xaut_1119.
Formylanthranilate <=> Anthranilate. Formylanthranilate + H2O <=> Formate + Anthranilate (R00988, EC 3.5.1.9). Catalysed by arylformamidase: Xaut_0649.
3-Hydroxyanthranilate <=> Cinnavalininate. 2 3-Hydroxyanthranilate + 4 Oxygen <=> Cinnavalininate + 2 Superoxide + 2 Hydrogen peroxide + 2 H+ (R02670, EC 1.11.1.6). Catalysed by catalase: Xaut_2321.
Nicotinate D-ribonucleotide <=> Nicotinate. Nicotinate D-ribonucleotide + Diphosphate + ADP + Orthophosphate <=> Nicotinate + 5-Phospho-alpha-D-ribose 1-diphosphate + ATP + H2O + H+ (R01724, EC 6.3.4.21). Catalysed by nicotinate phosphoribosyltransferase: Xaut_2365.
Nicotinate <=> Nicotinamide. Nicotinamide + H2O <=> Nicotinate + Ammonia (R01268, EC 3.5.1.19). Catalysed by nicotinamidase/pyrazinamidase: Xaut_0349.
Nicotinate D-ribonucleotide <=> Deamino-NAD+. Deamino-NAD+ + H2O <=> AMP + Nicotinate D-ribonucleotide (R03004, EC 3.6.1.22, 3.6.1.9). Catalysed by NAD+ diphosphatase: Xaut_2627; nucleoside triphosphate diphosphatase: Xaut_4391.
Nicotinate D-ribonucleotide <=> Nicotinate D-ribonucleoside. Nicotinate D-ribonucleotide + H2O <=> Nicotinate D-ribonucleoside + Orthophosphate (R03346, EC 3.1.3.5). Catalysed by 5'/3'-nucleotidase: Xaut_4403.
NAD+ <=> NADP+. ATP + NAD+ <=> ADP + NADP+ (R00104, EC 2.7.1.23). Catalysed by NAD+ kinase: Xaut_1643.
NAD+ <=> Nicotinamide. NAD+ + Histone N6-acetyl-L-lysine + H2O <=> Nicotinamide + Histone-L-lysine + O-Acetyl-ADP-ribose + H+ (R10633, EC 2.3.1.286). Catalysed by NAD-dependent protein deacetylase/lipoamidase: Xaut_4173.
NAD+ <=> Nicotinamide. NAD+ + Protein N6-acetyl-L-lysine + H2O <=> Nicotinamide + Protein lysine + O-Acetyl-ADP-ribose + H+ (R10634, EC 2.3.1.286). Catalysed by NAD-dependent protein deacetylase/lipoamidase: Xaut_4173.
NAD+ <=> NADP+. NADPH + NAD+ + H+ <=> NADP+ + NADH + H+ (R13176, EC 7.1.1.1). Catalysed by proton-translocating NAD(P)+ transhydrogenase subunit alpha: Xaut_1948, Xaut_1949; proton-translocating NAD(P)+ transhydrogenase subunit beta: Xaut_1950.
dGDP <=> dGTP. dGTP + Pyruvate <=> dGDP + Phosphoenolpyruvate (R01858, EC 2.7.1.40). Catalysed by pyruvate kinase: Xaut_2370.
dGDP <=> dGMP. ATP + dGMP <=> ADP + dGDP (R02090, EC 2.7.4.8). Catalysed by guanylate kinase: Xaut_3136.
dCDP <=> dCMP. ATP + dCMP <=> ADP + dCDP (R01665, EC 2.7.4.25). Catalysed by CMP/dCMP kinase: Xaut_1111.
Links Enzyme N6-(lipoyl)lysine + 4-Methyl-2-oxopentanoate and [Dihydrolipoyllysine-residue (2-methylpropanoyl)transferase] S-(3-methylbutanoyl)dihydrolipoyllysine. 4-Methyl-2-oxopentanoate + Enzyme N6-(lipoyl)lysine <=> [Dihydrolipoyllysine-residue (2-methylpropanoyl)transferase] S-(3-methylbutanoyl)dihydrolipoyllysine + CO2 (R01702, EC 1.2.4.4). Catalysed by 2-oxoisovalerate dehydrogenase E1 component: Xaut_1571.
L-Alanine <=> D-Alanine (R00401, EC 5.1.1.1). Catalysed by alanine racemase: Xaut_2403.
(1R,6S)-1,6-Dihydroxycyclohexa-2,4-diene-1-carboxylate <=> Benzoate. Benzoate + NADPH + H+ + Oxygen <=> (1R,6S)-1,6-Dihydroxycyclohexa-2,4-diene-1-carboxylate + NADP+ (R05622, EC 1.14.12.10). Catalysed by benzoate/toluate 1,2-dioxygenase subunit alpha: Xaut_1134; benzoate/toluate 1,2-dioxygenase subunit beta: Xaut_1135; benzoate/toluate 1,2-dioxygenase reductase component: Xaut_1051, Xaut_1136.
2,3-Dihydroxytoluene <=> 2-Hydroxy-6-keto-2,4-heptadienoate. 2,3-Dihydroxytoluene + Oxygen <=> 2-Hydroxy-6-keto-2,4-heptadienoate (R04089, EC 1.13.11.2). Catalysed by catechol 2,3-dioxygenase: Xaut_1199.
Formylmethanofuran <=> Formate. Formylmethanofuran + H2O <=> Formate + Methanofuran (R08060, EC 1.2.7.12). Catalysed by formylmethanofuran dehydrogenase subunit A: Xaut_1795; formylmethanofuran dehydrogenase subunit B: Xaut_1796; formylmethanofuran dehydrogenase subunit C: Xaut_1793.
Formate <=> CO2. Formate + NAD+ <=> H+ + CO2 + NADH (R00519, EC 1.17.1.9). Catalysed by formate dehydrogenase major subunit: Xaut_0662, Xaut_0663, Xaut_3479; formate dehydrogenase iron-sulfur subunit: Xaut_0661, Xaut_3480; formate dehydrogenase subunit delta: Xaut_3477; formate dehydrogenase subunit gamma: Xaut_0660, Xaut_3481.
Formyl-CoA <=> Oxalyl-CoA. Oxalyl-CoA <=> Formyl-CoA + CO2 (R01908, EC 4.1.1.8). Catalysed by oxalyl-CoA decarboxylase: Xaut_0486.
Formyl-CoA + Oxalate <=> Oxalyl-CoA + Formate. Formyl-CoA + Oxalate <=> Formate + Oxalyl-CoA (R07290, EC 2.8.3.16). Catalysed by formyl-CoA transferase: Xaut_0487, Xaut_0489, Xaut_1246.
5,10-Methenyltetrahydromethanopterin <=> 5,10-Methylenetetrahydromethanopterin. 5,10-Methylenetetrahydromethanopterin + NADP+ <=> 5,10-Methenyltetrahydromethanopterin + NADPH (R08059, EC 1.5.1.-). Catalysed by methylene-tetrahydromethanopterin dehydrogenase: Xaut_1787.
4-Guanidinobutanamide <=> 4-Guanidinobutanoate. 4-Guanidinobutanamide + H2O <=> 4-Guanidinobutanoate + Ammonia (R03180, EC 3.5.1.4). Catalysed by amidase: Xaut_1052, Xaut_4057.
D-Arginine <=> 5-Guanidino-2-oxopentanoate. D-Arginine + 2-Oxo acid <=> 5-Guanidino-2-oxopentanoate + D-Amino acid (R02924, EC 2.6.1.21). Catalysed by D-alanine transaminase: Xaut_4394.
Indole <=> L-Tryptophan. L-Serine + Indole <=> L-Tryptophan + H2O (R00674, EC 4.2.1.20). Catalysed by tryptophan synthase alpha chain: Xaut_1695; tryptophan synthase beta chain: Xaut_1693.
Pyridoxal phosphate <=> Pyridoxamine phosphate. Pyridoxamine phosphate + H2O + Oxygen <=> Pyridoxal phosphate + Ammonia + Hydrogen peroxide (R00277, EC 1.4.3.5). Catalysed by pyridoxamine 5'-phosphate oxidase: Xaut_2478.
Pyridoxamine phosphate <=> Pyridoxamine. ATP + Pyridoxamine <=> ADP + Pyridoxamine phosphate (R02493, EC 2.7.1.35). Catalysed by pyridoxine kinase: Xaut_1325.
D-Gluconic acid <=> D-Glucono-1,5-lactone. D-Glucono-1,5-lactone + H2O <=> D-Gluconic acid (R01519, EC 3.1.1.17). Catalysed by gluconolactonase: Xaut_4321.
D-Glucono-1,5-lactone <=> D-Glucose. D-Glucose + Quinone <=> D-Glucono-1,5-lactone + Hydroquinone (R00305, EC 1.1.5.9). Catalysed by glucose dehydrogenase: Xaut_0822.
D-Gluconic acid <=> 6-Phospho-D-gluconate. ATP + D-Gluconic acid <=> ADP + 6-Phospho-D-gluconate (R01737, EC 2.7.1.12). Catalysed by gluconokinase: Xaut_1235.
O-Phospho-L-serine <=> L-Cysteine. O-Phospho-L-serine + Hydrogen sulfide <=> L-Cysteine + Orthophosphate (R07274, EC 2.5.1.47). Catalysed by cysteine synthase: Xaut_0075, Xaut_4677.
Tryptamine <=> Indole-3-acetaldehyde. Tryptamine + H2O + Oxygen <=> Indole-3-acetaldehyde + Ammonia + Hydrogen peroxide (R02173, EC 1.4.3.4). Catalysed by monoamine oxidase: Xaut_0102, Xaut_1419.
3-Hydroxy-9,10-secoandrosta-1,3,5(10)-triene-9,17-dione <=> 3,4-Dihydroxy-9,10-secoandrosta-1,3,5(10)-triene-9,17-dione. 3-Hydroxy-9,10-secoandrosta-1,3,5(10)-triene-9,17-dione + Reduced FMN + Oxygen <=> 3,4-Dihydroxy-9,10-secoandrosta-1,3,5(10)-triene-9,17-dione + FMN + H2O (R09819, EC 1.14.14.12). Catalysed by 3-hydroxy-9,10-secoandrosta-1,3,5(10)-triene-9,17-dione monooxygenase: Xaut_0933.
dTTP <=> dTMP. dTTP + H2O <=> dTMP + Diphosphate (R11323, EC 3.6.1.9, 3.6.1.-). Catalysed by nucleoside triphosphate diphosphatase: Xaut_4391; nucleoside triphosphate pyrophosphatase: Xaut_1828, Xaut_2723.
Thymidine <=> dTMP. dTMP + H2O <=> Thymidine + Orthophosphate (R01569, EC 3.1.3.5, 3.1.3.89). Catalysed by 5'/3'-nucleotidase: Xaut_4403; 5'-nucleotidase: Xaut_1475.
Toluene <=> 4-Cresol. Toluene + NADH + H+ + Oxygen <=> 4-Cresol + NAD+ + H2O (R05666, EC 1.14.13.236). Catalysed by toluene monooxygenase system ferredoxin subunit: Xaut_4301.
7,8-Diaminononanoate <=> 8-Amino-7-(carboxyamino)nonanoate. 7,8-Diaminononanoate + CO2 <=> 8-Amino-7-(carboxyamino)nonanoate (R12933, EC 6.3.3.3). Catalysed by dethiobiotin synthetase: Xaut_2919.
3-Hydroxypimeloyl-CoA <=> 3-Oxopimeloyl-CoA. 3-Hydroxypimeloyl-CoA + NAD+ <=> 3-Oxopimeloyl-CoA + NADH + H+ (R05305, EC 1.1.1.35). Catalysed by 3-hydroxyacyl-CoA dehydrogenase: Xaut_0624, Xaut_0906, Xaut_0915, Xaut_4444.
3-Oxopimeloyl-CoA <=> Glutaryl-CoA. 3-Oxopimeloyl-CoA + CoA <=> Glutaryl-CoA + Acetyl-CoA (R05586, EC 2.3.1.16). Catalysed by acetyl-CoA acyltransferase: Xaut_0625, Xaut_4443.
Biotin <=> Biotinyl-5'-AMP. ATP + Biotin <=> Diphosphate + Biotinyl-5'-AMP (R01074, EC 6.3.4.15). Catalysed by BirA family transcriptional regulator, biotin operon repressor / biotin---[acetyl-CoA-carboxylase] ligase: Xaut_4619.
Biotinyl-5'-AMP <=> Holo-[carboxylase]. Biotinyl-5'-AMP + Apo-[carboxylase] <=> AMP + Holo-[carboxylase] (R05145, EC 6.3.4.15). Catalysed by BirA family transcriptional regulator, biotin operon repressor / biotin---[acetyl-CoA-carboxylase] ligase: Xaut_4619.
Allantoate <=> (S)-Ureidoglycine. Allantoate + H2O <=> (S)-Ureidoglycine + Ammonia + CO2 (R02423, EC 3.5.3.9). Catalysed by allantoate deiminase: Xaut_3289.
(S)-Ureidoglycolate <=> Urea. (S)-Ureidoglycolate <=> Glyoxylate + Urea (R00776, EC 4.3.2.3). Catalysed by ureidoglycolate lyase: Xaut_3375.
Urea <=> Urea-1-carboxylate. ATP + Urea + HCO3- <=> ADP + Orthophosphate + Urea-1-carboxylate (R00774, EC 6.3.4.6). Catalysed by urea/guanidine carboxylase: Xaut_1222.
Urea-1-carboxylate <=> CO2. Urea-1-carboxylate + H2O <=> 2 CO2 + 2 Ammonia (R00005, EC 3.5.1.54). Catalysed by allophanate hydrolase: Xaut_4705.
Urea <=> HCO3-. Urea + 2 H2O <=> HCO3- + 2 Ammonia (R13420, EC 3.5.1.5). Catalysed by urease subunit alpha: Xaut_4156; urease subunit gamma/beta: Xaut_4155.
HCO3- <=> CO2. HCO3- + H+ <=> CO2 + H2O (R10092, EC 4.2.1.1). Catalysed by carbonic anhydrase: Xaut_4148; carbonic anhydrase: Xaut_2228; carbonic anhydrase: Xaut_0453.
Starch <=> Dextrin. Starch <=> Dextrin + Maltose (R02112, EC 3.2.1.1). Catalysed by maltose alpha-D-glucosyltransferase / alpha-amylase: Xaut_2310.
Maltodextrin <=> Maltose. Maltodextrin + H2O <=> Maltose (R11262, EC 3.2.1.1). Catalysed by maltose alpha-D-glucosyltransferase / alpha-amylase: Xaut_2310.
Maltose <=> alpha,alpha-Trehalose (R01557, EC 5.4.99.16). Catalysed by maltose alpha-D-glucosyltransferase / alpha-amylase: Xaut_2310.
4a-Hydroxytetrahydrobiopterin <=> Dihydrobiopterin. 4a-Hydroxytetrahydrobiopterin <=> Dihydrobiopterin + H2O (R04734, EC 4.2.1.96). Catalysed by 4a-hydroxytetrahydrobiopterin dehydratase: Xaut_4534.
Tetrahydrobiopterin <=> 7,8-Dihydrobiopterin. Tetrahydrobiopterin + NADP+ <=> 7,8-Dihydrobiopterin + NADPH + H+ (R11765, EC 1.5.1.3). Catalysed by dihydrofolate reductase: Xaut_1420.
Tyramine <=> 4-Hydroxyphenylacetaldehyde. Tyramine + H2O + Oxygen <=> 4-Hydroxyphenylacetaldehyde + Ammonia + Hydrogen peroxide (R02382, EC 1.4.3.4). Catalysed by monoamine oxidase: Xaut_0102, Xaut_1419.
Galactosylceramide <=> Sulfatide. Sulfatide + H2O <=> Galactosylceramide + Sulfate (R04856, EC 3.1.6.1). Catalysed by arylsulfatase: Xaut_2939, Xaut_3411.
Reduced FMN <=> Dimethylbenzimidazole. Reduced FMN + Oxygen <=> Dimethylbenzimidazole + D-Erythrose 4-phosphate + H2O (R09083, EC 1.13.11.79). Catalysed by 5,6-dimethylbenzimidazole synthase: Xaut_2810.
5,6,7,8-Tetrahydromethanopterin + Formaldehyde <=> 5,10-Methylenetetrahydromethanopterin. 5,6,7,8-Tetrahydromethanopterin + Formaldehyde <=> 5,10-Methylenetetrahydromethanopterin + H2O (R08058, EC 4.2.1.147). Catalysed by 5,6,7,8-tetrahydromethanopterin hydro-lyase: Xaut_0032, Xaut_1365, Xaut_1627.
Methylamine <=> N-Methyl-L-glutamate. Methylamine + L-Glutamate <=> Ammonia + N-Methyl-L-glutamate (R01586, EC 2.1.1.21). Catalysed by methylamine---glutamate N-methyltransferase subunit A: Xaut_4695; methylamine---glutamate N-methyltransferase subunit B: Xaut_4696; methylamine---glutamate N-methyltransferase subunit C: Xaut_4697.
N-Methyl-L-glutamate <=> Formaldehyde. N-Methyl-L-glutamate + Acceptor + H2O <=> L-Glutamate + Formaldehyde + Reduced acceptor (R00609, EC 1.5.99.5). Catalysed by methylglutamate dehydrogenase subunit A: Xaut_4700; methylglutamate dehydrogenase subunit B: Xaut_4701; methylglutamate dehydrogenase subunit C: Xaut_4702; methylglutamate dehydrogenase subunit D: Xaut_4703.
Dimethylamine <=> Methylamine. Dimethylamine + H2O + Electron-transferring flavoprotein <=> Methylamine + Formaldehyde + Reduced electron-transferring flavoprotein (R01588, EC 1.5.8.1). Catalysed by dimethylamine/trimethylamine dehydrogenase: Xaut_0917.
Trimethylamine <=> Dimethylamine. Trimethylamine + H2O + Electron-transferring flavoprotein <=> Dimethylamine + Formaldehyde + Reduced electron-transferring flavoprotein (R02511, EC 1.5.8.2). Catalysed by dimethylamine/trimethylamine dehydrogenase: Xaut_0917.
Trimethylamine N-oxide <=> Dimethylamine. Trimethylamine N-oxide <=> Dimethylamine + Formaldehyde (R02512, EC 4.1.2.32). Catalysed by trimethylamine-oxide aldolase: Xaut_3184.
D-Galacturonate <=> D-Galactaro-1,5-lactone. D-Galacturonate + NAD+ <=> D-Galactaro-1,5-lactone + NADH + H+ (R10841, EC 1.1.1.203). Catalysed by uronate dehydrogenase: Xaut_3373.
D-Galactaro-1,5-lactone <=> D-Galactaro-1,4-lactone (R10846, EC 5.4.1.4). Catalysed by D-galactarolactone isomerase: Xaut_3369.
D-Galactaro-1,4-lactone <=> 5-Dehydro-4-deoxy-D-glucarate (R10847, EC 5.5.1.27). Catalysed by D-galactarolactone cycloisomerase: Xaut_3370.
Molybdoenzyme molybdenum cofactor <=> Guanylyl molybdenum cofactor. Molybdoenzyme molybdenum cofactor + GTP <=> Guanylyl molybdenum cofactor + Diphosphate (R11581, EC 2.7.7.77). Catalysed by molybdenum cofactor guanylyltransferase: Xaut_4424.
Dopamine <=> 3,4-Dihydroxyphenylacetaldehyde. Dopamine + H2O + Oxygen <=> 3,4-Dihydroxyphenylacetaldehyde + Ammonia + Hydrogen peroxide (R04300, EC 1.4.3.4). Catalysed by monoamine oxidase: Xaut_0102, Xaut_1419.
Dopamine <=> 3-Methoxytyramine. S-Adenosyl-L-methionine + Dopamine <=> S-Adenosyl-L-homocysteine + 3-Methoxytyramine (R04301, EC 2.1.1.6). Catalysed by catechol O-methyltransferase: Xaut_4298.
3-Methoxytyramine <=> 3-Methoxy-4-hydroxyphenylacetaldehyde. 3-Methoxytyramine + H2O + Oxygen <=> 3-Methoxy-4-hydroxyphenylacetaldehyde + Hydrogen peroxide + Ammonia (R04890, EC 1.4.3.4). Catalysed by monoamine oxidase: Xaut_0102, Xaut_1419.
Homovanillate <=> 3,4-Dihydroxyphenylacetate. S-Adenosyl-L-methionine + 3,4-Dihydroxyphenylacetate <=> S-Adenosyl-L-homocysteine + Homovanillate (R03304, EC 2.1.1.6). Catalysed by catechol O-methyltransferase: Xaut_4298.
5-Oxoproline <=> L-Glutamate. ATP + 5-Oxoproline + 2 H2O <=> ADP + Orthophosphate + L-Glutamate (R00251, EC 3.5.2.9). Catalysed by 5-oxoprolinase (ATP-hydrolysing) subunit A: Xaut_1497; 5-oxoprolinase (ATP-hydrolysing) subunit C: Xaut_1495.
Propanoate <=> Propanoyl-CoA. ATP + Propanoate + CoA <=> ADP + Orthophosphate + Propanoyl-CoA (R00920, EC 6.2.1.13). Catalysed by acetate---CoA ligase (ADP-forming): Xaut_5066.
Propanoate <=> Propanoyl-CoA. ATP + Propanoate + CoA <=> AMP + Diphosphate + Propanoyl-CoA (R00925, EC 6.2.1.1, 6.2.1.17). Catalysed by acetyl-CoA synthetase: Xaut_1479, Xaut_1859, Xaut_2096, Xaut_3527; propionyl-CoA synthetase: Xaut_2464.
Propanoate <=> Propanoyl phosphate. ATP + Propanoate <=> ADP + Propanoyl phosphate (R01353, EC 2.7.2.1). Catalysed by acetate kinase: Xaut_3252.
myo-Inositol 4-phosphate <=> myo-Inositol. myo-Inositol 4-phosphate + H2O <=> myo-Inositol + Orthophosphate (R01186, EC 3.1.3.25). Catalysed by myo-inositol-1(or 4)-monophosphatase: Xaut_1485, Xaut_3055.
Glycerone <=> Glycerol. Glycerol + NAD+ <=> Glycerone + NADH + H+ (R01034, EC 1.1.1.6). Catalysed by glycerol dehydrogenase: Xaut_0011, Xaut_1714.
4-Aminobutyraldehyde <=> 4-Aminobutanoate. 4-Aminobutyraldehyde + NADP+ + H2O <=> 4-Aminobutanoate + NADPH + H+ (R01986, EC 1.2.1.3). Catalysed by aldehyde dehydrogenase (NAD+): Xaut_1357.
4-Aminobutyraldehyde <=> 4-Aminobutanoate. 4-Aminobutyraldehyde + NAD+ + H2O <=> 4-Aminobutanoate + NADH + H+ (R02549, EC 1.2.1.3). Catalysed by aldehyde dehydrogenase (NAD+): Xaut_1357.
Putrescine <=> 4-Aminobutyraldehyde. Putrescine + Pyruvate <=> 4-Aminobutyraldehyde + L-Alanine (R08714, EC 2.6.1.113). Catalysed by putrescine---pyruvate transaminase: Xaut_2727.
5-Hydroxy-N-formylkynurenine <=> 5-Hydroxykynurenine. 5-Hydroxy-N-formylkynurenine + H2O <=> 5-Hydroxykynurenine + Formate (R04911, EC 3.5.1.9). Catalysed by arylformamidase: Xaut_0649.
L-Noradrenaline <=> 3,4-Dihydroxymandelaldehyde. L-Noradrenaline + H2O + Oxygen <=> 3,4-Dihydroxymandelaldehyde + Ammonia + Hydrogen peroxide (R02532, EC 1.4.3.4). Catalysed by monoamine oxidase: Xaut_0102, Xaut_1419.
3,4-Dihydroxymandelaldehyde <=> L-Adrenaline. L-Adrenaline + H2O + Oxygen <=> 3,4-Dihydroxymandelaldehyde + Methylamine + Hydrogen peroxide (R02919, EC 1.4.3.4). Catalysed by monoamine oxidase: Xaut_0102, Xaut_1419.
L-Adrenaline <=> L-Metanephrine. S-Adenosyl-L-methionine + L-Adrenaline <=> S-Adenosyl-L-homocysteine + L-Metanephrine (R02920, EC 2.1.1.6). Catalysed by catechol O-methyltransferase: Xaut_4298.
L-Metanephrine <=> 3-Methoxy-4-hydroxyphenylglycolaldehyde. L-Metanephrine + H2O + Oxygen <=> 3-Methoxy-4-hydroxyphenylglycolaldehyde + Hydrogen peroxide + Methylamine (R04894, EC 1.4.3.4). Catalysed by monoamine oxidase: Xaut_0102, Xaut_1419.
3,4-Dihydroxymandelaldehyde <=> 3,4-Dihydroxyphenylethyleneglycol. 3,4-Dihydroxyphenylethyleneglycol + NAD+ <=> 3,4-Dihydroxymandelaldehyde + NADH + H+ (R04880, EC 1.1.1.1). Catalysed by alcohol dehydrogenase, propanol-preferring: Xaut_2010.
3,4-Dihydroxyphenylethyleneglycol <=> 3-Methoxy-4-hydroxyphenylethyleneglycol. S-Adenosyl-L-methionine + 3,4-Dihydroxyphenylethyleneglycol <=> S-Adenosyl-L-homocysteine + 3-Methoxy-4-hydroxyphenylethyleneglycol (R04881, EC 2.1.1.6). Catalysed by catechol O-methyltransferase: Xaut_4298.
3,4-Dihydroxymandelate <=> 3-Methoxy-4-hydroxymandelate. S-Adenosyl-L-methionine + 3,4-Dihydroxymandelate <=> S-Adenosyl-L-homocysteine + 3-Methoxy-4-hydroxymandelate (R04887, EC 2.1.1.6). Catalysed by catechol O-methyltransferase: Xaut_4298.
L-Noradrenaline <=> L-Normetanephrine. S-Adenosyl-L-methionine + L-Noradrenaline <=> S-Adenosyl-L-homocysteine + L-Normetanephrine (R02534, EC 2.1.1.6). Catalysed by catechol O-methyltransferase: Xaut_4298.
L-Normetanephrine <=> 3-Methoxy-4-hydroxyphenylglycolaldehyde. L-Normetanephrine + H2O + Oxygen <=> 3-Methoxy-4-hydroxyphenylglycolaldehyde + Ammonia + Hydrogen peroxide (R04893, EC 1.4.3.4). Catalysed by monoamine oxidase: Xaut_0102, Xaut_1419.
Creatinine <=> Creatine. Creatinine + H2O <=> Creatine (R01884, EC 3.5.2.10). Catalysed by creatinine amidohydrolase: Xaut_2638.
Creatinine <=> N-Methylhydantoin. Creatinine + H2O <=> N-Methylhydantoin + Ammonia (R02922, EC 3.5.4.21). Catalysed by cytosine/creatinine deaminase: Xaut_4058.
N-Methylhydantoin <=> N-Carbamoylsarcosine. ATP + N-Methylhydantoin + 2 H2O <=> ADP + Orthophosphate + N-Carbamoylsarcosine (R03187, EC 3.5.2.14). Catalysed by N-methylhydantoinase A: Xaut_1341.
N-Carbamoylsarcosine <=> Sarcosine. N-Carbamoylsarcosine + H2O <=> Sarcosine + CO2 + Ammonia (R01563, EC 3.5.1.59). Catalysed by N-carbamoylsarcosine amidase: Xaut_0856.
L-Glutamate 5-semialdehyde <=> L-Glutamate. L-Glutamate 5-semialdehyde + NAD+ + H2O <=> L-Glutamate + NADH + H+ (R00245, EC 1.2.1.88). Catalysed by RHH-type transcriptional regulator, proline utilization regulon repressor / proline dehydrogenase / delta 1-pyrroline-5-carboxylate dehydrogenase: Xaut_3449.
3'-Phosphoadenylyl sulfate <=> Adenylyl sulfate. 3'-Phosphoadenylyl sulfate + H2O <=> Adenylyl sulfate + Orthophosphate (R00508, EC 3.1.3.7). Catalysed by 3'(2'), 5'-bisphosphate nucleotidase: Xaut_3486.
sn-Glycerol 3-phosphate <=> Glycerone phosphate. sn-Glycerol 3-phosphate + NAD+ <=> Glycerone phosphate + NADH + H+ (R00842, EC 1.1.1.94). Catalysed by glycerol-3-phosphate dehydrogenase (NAD(P)+): Xaut_1156.
sn-Glycerol 3-phosphate <=> Glycerone phosphate. sn-Glycerol 3-phosphate + NADP+ <=> Glycerone phosphate + NADPH + H+ (R00844, EC 1.1.1.94). Catalysed by glycerol-3-phosphate dehydrogenase (NAD(P)+): Xaut_1156.
sn-Glycerol 3-phosphate <=> Glycerol. ATP + Glycerol <=> ADP + sn-Glycerol 3-phosphate (R00847, EC 2.7.1.30). Catalysed by glycerol kinase: Xaut_2809.
sn-Glycerol 3-phosphate <=> Glycerone phosphate. sn-Glycerol 3-phosphate + FAD <=> Glycerone phosphate + FADH2 (R00848, EC 1.1.5.3). Catalysed by glycerol-3-phosphate dehydrogenase: Xaut_2808.
sn-Glycerol 3-phosphate <=> 1-Acyl-sn-glycerol 3-phosphate. Acyl phosphate + sn-Glycerol 3-phosphate <=> 1-Acyl-sn-glycerol 3-phosphate + Orthophosphate (R12241, EC 2.3.1.275). Catalysed by acyl phosphate:glycerol-3-phosphate acyltransferase: Xaut_3917.
Ethylene <=> Ethylene oxide. Ethylene + Oxygen + NADH + H+ <=> Ethylene oxide + NAD+ + H2O (R05444, EC 1.14.13.69). Catalysed by alkene monooxygenase alpha subunit: Xaut_4857; alkene monooxygenase beta subunit: Xaut_4861; alkene monooxygenase gamma subunit: Xaut_4858; alkene monooxygenase ferredoxin subunit: Xaut_4859; alkene monooxygenase effector subunit: Xaut_4860; alkene monooxygenase ferredoxin reductase component: Xaut_4862.
Ethanolamine <=> Acetaldehyde. Ethanolamine <=> Acetaldehyde + Ammonia (R00749, EC 4.3.1.7). Catalysed by ethanolamine ammonia-lyase large subunit: Xaut_4034; ethanolamine ammonia-lyase small subunit: Xaut_4033.
CDP-diacylglycerol <=> Phosphatidylglycerophosphate. CDP-diacylglycerol + sn-Glycerol 3-phosphate <=> CMP + Phosphatidylglycerophosphate (R01801, EC 2.7.8.5). Catalysed by CDP-diacylglycerol---glycerol-3-phosphate 3-phosphatidyltransferase: Xaut_2345.
CDP-diacylglycerol + Phosphatidylglycerol <=> Cardiolipin. Phosphatidylglycerol + CDP-diacylglycerol <=> Cardiolipin + CMP (R02030, EC 2.7.8.41). Catalysed by cardiolipin synthase (CMP-forming): Xaut_3130.
Cardiolipin <=> Phosphatidylglycerol. 2 Phosphatidylglycerol <=> Cardiolipin + Glycerol (R07390, EC 2.7.8.-). Catalysed by cardiolipin synthase A/B: Xaut_0946.
D-Glucose 6-phosphate <=> D-Glucose. ATP + D-Glucose <=> ADP + D-Glucose 6-phosphate (R00299, EC 2.7.1.2). Catalysed by glucokinase: Xaut_2047, Xaut_4319.
D-Glucose 6-phosphate <=> D-Fructose 6-phosphate (R00771, EC 5.3.1.9). Catalysed by glucose-6-phosphate isomerase: Xaut_1250.
D-Ornithine <=> 5-Amino-2-oxopentanoic acid. D-Ornithine + 2-Oxo acid <=> 5-Amino-2-oxopentanoic acid + D-Amino acid (R02459, EC 2.6.1.21). Catalysed by D-alanine transaminase: Xaut_4394.
Cys-Gly <=> Glycine + L-Cysteine. Cys-Gly + H2O <=> L-Cysteine + Glycine (R00899, EC 3.4.11.1, 3.4.11.2). Catalysed by leucyl aminopeptidase: Xaut_0281, Xaut_1462; aminopeptidase N: Xaut_4749.
Glutathione <=> R-S-Glutathione. RX + Glutathione <=> Halide + R-S-Glutathione (R03522, EC 2.5.1.18). Catalysed by glutathione S-transferase: Xaut_0129, Xaut_1508, Xaut_1808, Xaut_2135, Xaut_2222, Xaut_2729, Xaut_2738, Xaut_3324, Xaut_3756, Xaut_4683.
R-S-Cysteinylglycine <=> S-Substituted L-cysteine. R-S-Cysteinylglycine + H2O <=> S-Substituted L-cysteine + Glycine (R04951, EC 3.4.11.1, 3.4.11.2). Catalysed by leucyl aminopeptidase: Xaut_0281, Xaut_1462; aminopeptidase N: Xaut_4749.
Glutathione disulfide <=> Glutathione. 2 Glutathione + NADP+ <=> Glutathione disulfide + NADPH + H+ (R00115, EC 1.8.1.7). Catalysed by glutathione reductase (NADPH): Xaut_0796, Xaut_2904, Xaut_3224.
Glutathione <=> 5-Oxoproline + Cys-Gly. Glutathione <=> Cys-Gly + 5-Oxoproline (R11861, EC 4.3.2.7). Catalysed by glutathione-specific gamma-glutamylcyclotransferase: Xaut_0017, Xaut_2443.
Glutathione disulfide <=> Glutathione. Hydrogen peroxide + 2 Glutathione <=> Glutathione disulfide + 2 H2O (R00274, EC 1.11.1.9). Catalysed by glutathione peroxidase: Xaut_3507.
Glutathione disulfide <=> Glutathione. 2 Glutathione + ROOH <=> Glutathione disulfide + H2O + ROH (R12578, EC 1.11.1.27). Catalysed by glutaredoxin/glutathione-dependent peroxiredoxin: Xaut_2596.
L-Fucose <=> L-Fucono-1,5-lactone. L-Fucose + NAD+ <=> L-Fucono-1,5-lactone + NADH + H+ (R08926, EC 1.1.1.122). Catalysed by D-threo-aldose 1-dehydrogenase: Xaut_1060.
Nitroalkane <=> Nitrite. Ethylnitronate + Oxygen + Reduced FMN <=> Acetaldehyde + Nitrite + FMN + H2O (R00025, EC 1.13.12.16). Catalysed by nitronate monooxygenase: Xaut_4072, Xaut_4565, Xaut_5032.
4-Hydroxy-2-oxoglutarate <=> Glyoxylate. 4-Hydroxy-2-oxoglutarate <=> Pyruvate + Glyoxylate (R00470, EC 4.1.3.42). Catalysed by 2-dehydro-3-deoxyphosphogluconate aldolase / (4S)-4-hydroxy-2-oxoglutarate aldolase: Xaut_1019.
Nitrile <=> Ammonia. Nitrile + 2 H2O <=> Carboxylate + Ammonia (R00540, EC 3.5.5.1). Catalysed by nitrilase: Xaut_1567.
ITP <=> IMP. ITP + H2O <=> IMP + Diphosphate (R00720, EC 3.6.1.66). Catalysed by XTP/dITP diphosphohydrolase: Xaut_2536; nucleoside triphosphate diphosphatase: Xaut_4391.
ITP <=> IDP. ATP + IDP <=> ADP + ITP (R00722, EC 2.7.4.6). Catalysed by nucleoside-diphosphate kinase: Xaut_2328.
Ethanol <=> Acetaldehyde. Ethanol + NAD+ <=> Acetaldehyde + NADH + H+ (R00754, EC 1.1.1.1). Catalysed by alcohol dehydrogenase, propanol-preferring: Xaut_2010; alcohol / (R,R)-butanediol / aldehyde dehydrogenase: Xaut_0669.

The pathway described above: Metabolic pathways - Xanthobacter versatilis
KEGG pathway xau01100
